Cardiolipin Biosynthesis CL(12:0/14:1(9Z)/20:0/24:0) (SMP0005956, PW006754)

Organism: Saccharomyces cerevisiae
Category: Metabolite Pathway / Metabolic

Description:
The biosynthesis of cardiolipin (CL) begins in the endoplasmic reticulum. Glycerone phosphate interacts with an NADPH resulting in the release of NADP and glycerol 3-phosphate. Glycerol 3-phosphate reacts with glycerol-3-phosphate O-acyltransferase resulting in the release of 1-acyl-sn-glycerol 3-phosphate (lysophosphatidic acid or LysoPA). The resulting compound reacts with an acyl-CoA via lysophosphatidate acyltransferase, resulting in the release of a phosphatidic acid (PA or 1,2-diacyl-sn-glycerol 3-phosphate). Phosphatidic acid is transported to the mitochondrial outer membrane. Once in, it gets transported into the mitochondrial inner membrane. The phosphatidic acid reacts with cytidine triphosphate through a phosphatidate cytidyltransferase resulting in the release of a CDP-diacylglycerol (CDP-DG). The resulting compound reacts with a glycerol 3-phosphate through a CDP-diacylglycerol-glycerol-3-phosphate 3-phosphatidyltransferase resulting in the release of cytidine monophosphate and phosphatidylglycerophosphate (PGP). PGP reacts with phosphatidylglycerophosphatase GEP4 resulting in the release of phosphatidylglycerol (PG). PG reacts with a CDP-DG through a cardiolipin synthase resulting in the release of CL and cytidine monophosphate. Cardiolipin remodelling begins with the removal of an acyl chain to form 1-monolysocardiolipin (1-MLCL) via the lipase Cld1p. This is followed by the enzyme Taz1p transferring an acyl chain from a phospholipid (e.g. phosphatidylcholine) to reform cardiolipin.

Reactions:
1. Hydrogen Ion + Glycerone phosphate + NADPH => NADP + Glycerol 3-phosphate
2. (2E)-Hexadecenoyl-CoA + Glycerol 3-phosphate => Coenzyme A + 1-palmitoylglycerol 3-phosphate; catalyst: Glycerol-3-phosphate O-acyltransferase (GPT2, SCT1)
3. Palmityl-CoA + 1-palmitoylglycerol 3-phosphate => Coenzyme A + PA(12:0/14:1(9Z)); catalyst: oleoyl-CoA: lysophosphatidate acyltransferase (LOA1, ALE1, TGL4, SLC1, TGL5)
4. Transport: PA(12:0/14:1(9Z)) [Mitochondrial Outer Membrane] => PA(12:0/14:1(9Z)) [Inner Membrane]; transporter: Ups1/Mdm35p heterodimer (UPS1, MDM35)
5. Transport: PA(12:0/14:1(9Z)) [Endoplasmic Reticulum] => PA(12:0/14:1(9Z)) [Mitochondrial Outer Membrane]; transporter: ERMES COMPLEX (MMM1, MDM12, MDM10, MDM34)
6. PA(12:0/14:1(9Z)) + Cytidine triphosphate + Hydrogen Ion => CDP-DG(12:0/14:1(9Z)) + Pyrophosphate; catalyst: Phosphatidate cytidylyltransferase (CDS1, TAM41); EC 2.7.7.41
7. CDP-DG(12:0/14:1(9Z)) + Glycerol 3-phosphate => Cytidine monophosphate + PGP(16:0/16:0) + Hydrogen Ion; catalyst: CDP-diacylglycerol--glycerol-3-phosphate 3-phosphatidyltransferase (PGS1); EC 2.7.8.5
8. Water + PGP(16:0/16:0) => PG(16:0/16:0) + Phosphate; catalyst: Phosphatidylglycerophosphatase GEP4, mitochondrial (GEP4); EC 3.1.3.27
9. PG(16:0/16:0) + CDP-DG(20:0/24:0) => Cytidine monophosphate + CL(12:0/14:1(9Z)/20:0/24:0) + Hydrogen Ion; catalyst: Cardiolipin synthase (CMP-forming) (CRD1); EC 2.7.8.41
10. CL(12:0/14:1(9Z)/20:0/24:0) => CL(12:0/14:1(9Z)/20:0/24:0) (the change is not specified)
11. CL(12:0/14:1(9Z)/20:0/24:0) => 1-MLCL(0:0/12:0/14:1(9Z)/20:0); catalyst: lipase Cldp1 (CENPK1137D_3078)
12. 1-MLCL(0:0/12:0/14:1(9Z)/20:0) => 2-MLCL(12:0/14:1(9Z)/20:0/0:0)
13. 2-MLCL(12:0/14:1(9Z)/20:0/0:0) => 2-MLCL(12:0/14:1(9Z)/20:0/0:0) (the change is not specified)
14. 2-MLCL(12:0/14:1(9Z)/20:0/0:0) => CL(12:0/14:1(9Z)/20:0/24:0); catalyst: transacylase Taz1p (CENPK1137D_1833)

Proteins:
Glycerol-3-phosphate O-acyltransferase 2 (GPT2, P36148); Glycerol-3-phosphate O-acyltransferase 1 (SCT1, P32784); acyl-CoA:lyso-phospholipid acyltransferase (ALE1, Q08548); Probable 1-acyl-sn-glycerol-3-phosphate acyltransferase (SLC1, P33333); Lipase 4 (TGL4, P36165); Lysophosphatidic acid:oleoyl-CoA acyltransferase 1 (LOA1, Q06508); Lipase 5 (TGL5, Q12043); CDP-diacylglycerol--glycerol-3-phosphate 3-phosphatidyltransferase (PGS1, P25578); Phosphatidate cytidylyltransferase, mitochondrial (TAM41, P53230); Phosphatidylglycerophosphatase GEP4, mitochondrial (GEP4, P38812); Protein UPS1, mitochondrial (UPS1, Q05776); Mitochondrial distribution and morphology protein 34 (MDM34, P53083); Phosphatidate cytidylyltransferase (CDS1, P38221); Mitochondrial distribution and morphology protein 35 (MDM35, O60200); Maintenance of mitochondrial morphology protein 1 (MMM1, P41800); Mitochondrial distribution and morphology protein 10 (MDM10, P18409); Mitochondrial distribution and morphology protein 12 (MDM12, Q92328); Cardiolipin synthase (CMP-forming) (CRD1, Q07560); lipase Cldp1 (CENPK1137D_3078, N1P9W4); transacylase Taz1p (CENPK1137D_1833, N1NWI7)

Metabolites:
(2E)-Hexadecenoyl-CoA; 1-MLCL(0:0/12:0/14:1(9Z)/20:0); 1-palmitoylglycerol 3-phosphate; 2-MLCL(12:0/14:1(9Z)/20:0/0:0); CDP-DG(12:0/14:1(9Z)); CDP-DG(20:0/24:0); CL(12:0/14:1(9Z)/20:0/24:0); Coenzyme A; Cytidine monophosphate; Cytidine triphosphate; Glycerol 3-phosphate; Glycerone phosphate; Hydrogen Ion; NADP; NADPH; PA(12:0/14:1(9Z)); PG(16:0/16:0); PGP(16:0/16:0); Palmityl-CoA; Phosphate; Pyrophosphate; Water

References:
PMID 8196651, PMID 7961476, PMID 15210723, PMID 7476212, PMID 8789261, PMID 9169874, PMID 11544256, PMID 8196765, PMID 24374639, PMID 7608137, PMID 1332308, PMID 8972579, PMID 8203164